AGORA2 Enterococcus faecium EnGen0377: Others
Organism: Enterococcus faecium EnGen0377
4 reactions and 10 genes.

1. Malonate decarboxylase, EC 4.1.1.89
   Malonate + H+ -> Acetate + CO2  (cytosol)
   Genes: I577_RS06645 and I577_RS06660 and unknown genes and I577_RS06655 and I577_RS06650 and unknown gene

2. Trimetaphosphate hydrolase
   H2O + Trimetaphosphate <-> H+ + triphosphate(5-)  (cytosol)
   Genes: E6A31_RS12765

3. triphosphoribosyl-dephospho-CoA synthase
   ATP + Dephospho-CoA + H+ <-> Adenine + 2-(5-triphosphoribosyl)-3-dephospho-CoA  (cytosol)
   Genes: upp or I577_RS17495 or WP_002294855.1 or I577_RS12175

4. Peptide-methionine thioredoxin-disulfide S-oxidoreductase
   H2O + Peptide-L-methionine + Oxidized thioredoxin <-> Peptide-L-methionine (R)-S-oxide + Reduced thioredoxin  (cytosol)
   Genes: I577_RS07640

Genes: I577_RS06645, I577_RS06660, I577_RS06655, I577_RS06650, E6A31_RS12765, upp, I577_RS17495, WP_002294855.1, I577_RS12175, I577_RS07640